Nucleotide metabolism - Aerococcus urinaehominis
KEGG pathway auh01232
Organism: Aerococcus urinaehominis (Prokaryotes > Bacteria > Bacilli > Aerococcus)
Projected from a reference pathway through KEGG orthologs, so not all of it need apply to this organism.
Class: Pathway map

## Deoxyribonucleotide biosynthesis, ADP/GDP/CDP/UDP => dATP/dGTP/dCTP/dUTP (module M00053, partly present)
(1) ADP => dADP. dADP + Thioredoxin disulfide + H2O <=> Thioredoxin + ADP (R02017, EC 1.17.4.1). Catalysed by ribonucleoside-diphosphate reductase alpha chain: AWM75_03655; ribonucleoside-diphosphate reductase beta chain: AWM75_03650.
(2) dADP <=> dATP. Reaction R01137. No gene is listed for this step.
(3) New starting compound: GDP => dGDP. dGDP + Thioredoxin disulfide + H2O <=> GDP + Thioredoxin (R02019, EC 1.17.4.1). Catalysed by ribonucleoside-diphosphate reductase alpha chain: AWM75_03655; ribonucleoside-diphosphate reductase beta chain: AWM75_03650.
(4) dGDP <=> dGTP. Reaction R01857. No gene is listed for this step.
(5) New starting compound: CDP => dCDP. dCDP + Thioredoxin disulfide + H2O <=> Thioredoxin + CDP (R02024, EC 1.17.4.1). Catalysed by ribonucleoside-diphosphate reductase alpha chain: AWM75_03655; ribonucleoside-diphosphate reductase beta chain: AWM75_03650.
(6) dCDP <=> dCTP. Reaction R02326. No gene is listed for this step.
(7) New starting compound: UDP <=> dUDP. dUDP + Thioredoxin disulfide + H2O <=> Thioredoxin + UDP (R02018, EC 1.17.4.1). Catalysed by ribonucleoside-diphosphate reductase alpha chain: AWM75_03655; ribonucleoside-diphosphate reductase beta chain: AWM75_03650.
(8) dUDP <=> dUTP. Reaction R02331. No gene is listed for this step.

## Pyrimidine deoxyribonucleotide biosynthesis, UDP => dTTP (module M00938, partly present)
(1) UDP <=> dUDP. Reaction R02018 (AWM75_03655, AWM75_03650), as in step 7 of module M00053.
(2) dUDP <=> dUTP. Reaction R02331. No gene is listed for this step.
(3) dUTP => dUMP. dUTP + H2O <=> dUMP + Diphosphate (R02100, EC 3.6.1.23). Catalysed by dUTP diphosphatase: AWM75_04425.
(4) dUMP => dTMP. dUMP + 5,10-Methylenetetrahydrofolate <=> Dihydrofolate + dTMP (R02101, EC 2.1.1.45). Catalysed by thymidylate synthase: AWM75_01235.
(5) dTMP => dTDP. ATP + dTMP <=> ADP + dTDP (R02094, EC 2.7.4.9). Catalysed by dTMP kinase: AWM75_04030.
(6) dTDP <=> dTTP. Reaction R02093. No gene is listed for this step.

## Guanine ribonucleotide biosynthesis, IMP => GDP,GTP (module M00050, partly present)
(1) IMP => Xanthosine 5'-phosphate. Reaction R01130. No gene is listed for this step.
(2) Xanthosine 5'-phosphate => GMP. ATP + Xanthosine 5'-phosphate + Ammonia <=> AMP + Diphosphate + GMP (R01230, EC 6.3.5.2). Catalysed by GMP synthase (glutamine-hydrolysing): AWM75_07525. Alternatively: ATP + Xanthosine 5'-phosphate + L-Glutamine + H2O <=> AMP + Diphosphate + GMP + L-Glutamate (R01231, EC 6.3.5.2). Catalysed by GMP synthase (glutamine-hydrolysing): AWM75_07525.
(3) GMP <=> GDP. ATP + GMP <=> ADP + GDP (R00332, EC 2.7.4.8). Catalysed by guanylate kinase: AWM75_02740.
(4) GDP <=> GTP. Reaction R00330. No gene is listed for this step.

## Guanine ribonucleotide degradation, GMP => Urate (module M00959, partly present)
(1) GMP => Guanosine. Reaction R01227. No gene is listed for this step.
(2) Guanosine <=> Guanine. Guanosine + Orthophosphate <=> Guanine + alpha-D-Ribose 1-phosphate (R02147, EC 2.4.2.1). Catalysed by purine-nucleoside/S-methyl-5'-thioadenosine phosphorylase / adenosine deaminase: AWM75_04465.
(3) Guanine => Xanthine. Guanine + H2O <=> Xanthine + Ammonia (R01676, EC 3.5.4.3). Catalysed by guanine deaminase: AWM75_08375.
(4) Xanthine => Urate. Reaction R02103 or R02107. No gene is listed for this step.

## Further reactions
- Adenosine => Inosine. Adenosine + H2O <=> Inosine + Ammonia (R01560, EC 3.5.4.4). Catalysed by purine-nucleoside/S-methyl-5'-thioadenosine phosphorylase / adenosine deaminase: AWM75_04465.
- Inosine <=> Hypoxanthine. Inosine + Orthophosphate <=> Hypoxanthine + alpha-D-Ribose 1-phosphate (R01863, EC 2.4.2.1). Catalysed by purine-nucleoside/S-methyl-5'-thioadenosine phosphorylase / adenosine deaminase: AWM75_04465.
- AMP <=> ADP. ATP + AMP <=> 2 ADP (R00127, EC 2.7.4.3). Catalysed by adenylate kinase: AWM75_03530.
- UMP <=> UDP. ATP + UMP <=> ADP + UDP (R00158, EC 2.7.4.22). Catalysed by uridylate kinase: pyrH (AWM75_01965).
- Adenine <=> AMP. AMP + Diphosphate <=> Adenine + 5-Phospho-alpha-D-ribose 1-diphosphate (R00190, EC 2.4.2.7). Catalysed by adenine phosphoribosyltransferase: AWM75_00340.
- Hypoxanthine => IMP. IMP + Diphosphate <=> Hypoxanthine + 5-Phospho-alpha-D-ribose 1-diphosphate (R01132, EC 2.4.2.8). Catalysed by hypoxanthine phosphoribosyltransferase: AWM75_00875, AWM75_03710.
- GMP => IMP. IMP + Ammonia + NADP+ <=> GMP + NADPH + H+ (R01134, EC 1.7.1.7). Catalysed by GMP reductase: AWM75_03285.
- Guanine => GMP. GMP + Diphosphate <=> Guanine + 5-Phospho-alpha-D-ribose 1-diphosphate (R01229, EC 2.4.2.22, 2.4.2.8). Catalysed by hypoxanthine phosphoribosyltransferase: AWM75_00875, AWM75_03710; xanthine phosphoribosyltransferase: AWM75_06090.
- dGMP <=> dGDP. ATP + dGMP <=> ADP + dGDP (R02090, EC 2.7.4.8). Catalysed by guanylate kinase: AWM75_02740.
- Cytosine => Uracil. Cytosine + H2O <=> Uracil + Ammonia (R00974, EC 3.5.4.1). Catalysed by cytosine/creatinine deaminase: AWM75_00675, AWM75_01080.
- Uracil => UMP. UMP + Diphosphate <=> Uracil + 5-Phospho-alpha-D-ribose 1-diphosphate (R00966, EC 2.4.2.9). Catalysed by uracil phosphoribosyltransferase: AWM75_01550; pyrimidine operon attenuation protein / uracil phosphoribosyltransferase: AWM75_00680.
- Uridine => UMP. ATP + Uridine <=> ADP + UMP (R00964, EC 2.7.1.48). Catalysed by uridine kinase: AWM75_07220.
- Uridine => UMP. GTP + Uridine <=> GDP + UMP (R00968, EC 2.7.1.48). Catalysed by uridine kinase: AWM75_07220.
- Cytidine => CMP. ATP + Cytidine <=> ADP + CMP (R00513, EC 2.7.1.48). Catalysed by uridine kinase: AWM75_07220.
- CMP <=> CDP. ATP + CMP <=> ADP + CDP (R00512, EC 2.7.4.25). Catalysed by CMP/dCMP kinase: AWM75_06815.
- Cytidine => CMP. GTP + Cytidine <=> GDP + CMP (R00517, EC 2.7.1.48). Catalysed by uridine kinase: AWM75_07220.
- dCMP => dUMP. dCMP + H2O <=> dUMP + Ammonia (R01663, EC 3.5.4.12). Catalysed by dCMP deaminase: AWM75_03925.
- dUMP => dUDP. ATP + dUMP <=> ADP + dUDP (R02098, EC 2.7.4.9). Catalysed by dTMP kinase: AWM75_04030.
- Deoxyuridine => dUMP. ATP + Deoxyuridine <=> ADP + dUMP (R02099, EC 2.7.1.21). Catalysed by thymidine kinase: AWM75_01500.
- dCMP <=> dCDP. ATP + dCMP <=> ADP + dCDP (R01665, EC 2.7.4.25). Catalysed by CMP/dCMP kinase: AWM75_06815.
- Thymidine => dTMP. ATP + Thymidine <=> ADP + dTMP (R01567, EC 2.7.1.21). Catalysed by thymidine kinase: AWM75_01500.
- Adenosine <=> Adenine. Adenosine + Orthophosphate <=> Adenine + alpha-D-Ribose 1-phosphate (R01561, EC 2.4.2.1). Catalysed by purine-nucleoside/S-methyl-5'-thioadenosine phosphorylase / adenosine deaminase: AWM75_04465.
- Xanthine => Xanthosine 5'-phosphate. Xanthosine 5'-phosphate + Diphosphate <=> Xanthine + 5-Phospho-alpha-D-ribose 1-diphosphate (R02142, EC 2.4.2.22, 2.4.2.8). Catalysed by hypoxanthine phosphoribosyltransferase: AWM75_00875, AWM75_03710; xanthine phosphoribosyltransferase: AWM75_06090.
- ATP => dATP. ATP + Formate <=> dATP + CO2 + H2O (R11634, EC 1.1.98.6). Catalysed by ribonucleoside-triphosphate reductase (formate): AWM75_04055.
- GTP => dGTP. GTP + Formate <=> dGTP + CO2 + H2O (R11633, EC 1.1.98.6). Catalysed by ribonucleoside-triphosphate reductase (formate): AWM75_04055.
- UTP => dUTP. UTP + Formate <=> dUTP + CO2 + H2O (R11635, EC 1.1.98.6). Catalysed by ribonucleoside-triphosphate reductase (formate): AWM75_04055.
- CTP => dCTP. CTP + Formate <=> dCTP + CO2 + H2O (R11636, EC 1.1.98.6). Catalysed by ribonucleoside-triphosphate reductase (formate): AWM75_04055.
- XTP => Xanthosine 5'-phosphate. XTP + H2O <=> Xanthosine 5'-phosphate + Diphosphate (R02720, EC 3.6.1.66). Catalysed by XTP/dITP diphosphohydrolase: AWM75_02285.
- dITP => 2'-Deoxyinosine 5'-phosphate. dITP + H2O <=> 2'-Deoxyinosine 5'-phosphate + Diphosphate (R03531, EC 3.6.1.66). Catalysed by XTP/dITP diphosphohydrolase: AWM75_02285.
- dAMP <=> dADP. ATP + dAMP <=> ADP + dADP (R01547, EC 2.7.4.3). Catalysed by adenylate kinase: AWM75_03530.
